modelKMX_Glucoseoxidase (edkerk/pcSecYeastSpecies): Reactions with no subsystem (part 25 of 106)
Organism: an organism or community that the file does not name
17130 reactions and 738 genes.

5169. KLMA 30348 ERAD sec Dsk2p Rad23p Uba1p complex
   KLMA 30348 misf G6 -> KLMA 30348 misfolding  (cytoplasm)

5170. KLMA_30348_degradation_misfolding_c
   KLMA 30348 misfolding -> KLMA 30348 subunit  (cytoplasm)

5171. r_KLMA_30348_subunit_degradation
   401 ATP + 401 H2O + KLMA 30348 subunit -> 401 H+ + 401 ADP + 401 phosphate + 27 L-glycine + 16 L-serine + 16 L-glutamate + 9 L-glutamine + 7 L-aspartate + 35 L-alanine + 12 L-asparagine + 13 L-arginine + 14 L-threonine + 6 L-cysteine + 6 L-tryptophan + 13 L-methionine + 25 L-leucine + 23 L-valine + 20 L-isoleucine + 9 L-lysine + 19 L-proline + 8 L-histidine + 21 L-phenylalanine + 11 L-tyrosine  (cytoplasm)

5172. KLMA_30348_cycle_accumulation
   KLMA_30348_misf -> KLMA_30348_misf2  (endoplasmic reticulum)

5173. KLMA_30348 Mature
   KLMA_30348[Golgi] -> KLMA 30348 mature[Golgi]  (Golgi)

5174. KLMA 30349 OG M1 M9 ERAD2B
   KLMA_30349_OG_M1_M9_misf -> KLMA_30349_OG_M1_M9_misf_G1  (endoplasmic reticulum)

5175. KLMA 30349 OG M1 M9 GPImisfoldII
   KLMA_30349_OG_M1_M9_misf_G3 -> KLMA_30349_OG_M1_M9_misf_G4  (endoplasmic reticulum)

5176. KLMA_30349_OG_M1_M9_Survaliancecplx formation of misfoled protein_Yos9p_Hrd3p_Hrd1p_Usa1p_Der1p
   KLMA_30349_OG_M1_M9_misf_G4 -> KLMA_30349_OG_M1_M9_misf_G5  (endoplasmic reticulum)

5177. KLMA_30349_degradation_misfolding_c
   KLMA 30349 misfolding -> KLMA 30349 subunit  (cytoplasm)

5178. r_KLMA_30349_subunit_degradation
   566 ATP + 566 H2O + KLMA 30349 subunit -> 566 H+ + 566 ADP + 566 phosphate + 24 L-glycine + 28 L-serine + 31 L-glutamate + 12 L-glutamine + 33 L-aspartate + 21 L-alanine + 25 L-asparagine + 17 L-arginine + 23 L-threonine + 8 L-cysteine + 11 L-tryptophan + 5 L-methionine + 23 L-leucine + 21 L-valine + 23 L-isoleucine + 32 L-lysine + 29 L-proline + 12 L-histidine + 33 L-phenylalanine + 26 L-tyrosine  (cytoplasm)

5179. KLMA 30349 OG M1 M9 cycle accumulation
   KLMA_30349_OG_M1_M9_misf -> KLMA_30349_OG_M1_M9_misf2  (endoplasmic reticulum)

5180. KLMA 30349 OG M1 M8 GLNG Golgi N linked glycosylation I sec Och1p complex
   GDP-alpha-D-mannose[Golgi] + KLMA 30349 OG M1 M8[Golgi] -> GDP[Golgi] + KLMA 30349 OG M1 M8 GNG G1[Golgi]  (Golgi)

5181. KLMA 30349 OG M1 M8 GLNG Golgi N linked glycosylation II sec MPOLI complex
   GDP-alpha-D-mannose[Golgi] + KLMA 30349 OG M1 M8 GNG G1[Golgi] -> GDP[Golgi] + KLMA 30349 OG M1 M8 GNG G2[Golgi]  (Golgi)

5182. KLMA 30349 OG M1 M8 GLNG Golgi N linked glycosylation III sec MPoLII complex
   7.8 GDP-alpha-D-mannose[Golgi] + KLMA 30349 OG M1 M8 GNG G2[Golgi] -> 7.8 GDP[Golgi] + KLMA 30349 OG M1 M8 GNG G3[Golgi]  (Golgi)

5183. KLMA 30349 OG M1 M8 GLNG Golgi N linked glycosylation II sec Mnn1p Mnn2p Mnn5p complex
   GDP-alpha-D-mannose[Golgi] + KLMA 30349 OG M1 M8 GNG G3[Golgi] -> GDP[Golgi] + KLMA 30349 OG M1 M8 GNG G4[Golgi]  (Golgi)

5184. KLMA 30349 OG M1 M8 GNG G4 GLOG Golgi O linked manosylation I sec Kre2p ktr1p ktr3p complex
   6 GDP-alpha-D-mannose[Golgi] + KLMA 30349 OG M1 M8 GNG G4[Golgi] -> 6 GDP[Golgi] + KLMA 30349 OG M1 M8 GNG G4 GOG G1[Golgi]  (Golgi)

5185. KLMA 30349 OG M1 M8 GNG G4 GLOG Golgi O linked manosylation II sec Mnn1p complex
   4 GDP-alpha-D-mannose[Golgi] + KLMA 30349 OG M1 M8 GNG G4 GOG G1[Golgi] -> 4 GDP[Golgi] + KLMA 30349 OG M1 M8 GNG G4 GOG G2[Golgi]  (Golgi)

5186. KLMA_30349_OG_M1_M8_GNG_G4_GOG_G2 Mature
   KLMA 30349 OG M1 M8 GNG G4 GOG G2[Golgi] -> KLMA 30349 OG M1 M8 GNG G4 GOG G2 mature[Golgi]  (Golgi)

5187. KLMA 30349 OG M1 M8 GNG G4 GOG G2 mature transportFromGolgiToOthercompartment
   KLMA 30349 OG M1 M8 GNG G4 GOG G2 mature[Golgi] -> KLMA 30349 folding[Golgi]  (Golgi)

5188. KLMA_30352_ERAD2B
   KLMA_30352_misf -> KLMA_30352_misf_G1  (endoplasmic reticulum)

5189. KLMA_30352_ER no real function3
   KLMA_30352_misf_G1 -> KLMA_30352_misf_G2  (endoplasmic reticulum)

5190. KLMA_30352_ER no real function4
   KLMA_30352_misf_G2 -> KLMA_30352_misf_G3  (endoplasmic reticulum)

5191. KLMA 30352 GPImisfoldII
   KLMA_30352_misf_G3 -> KLMA_30352_misf_G4  (endoplasmic reticulum)

5192. KLMA_30352_Survaliancecplx formation of misfoled protein_Yos9p_Hrd3p_Hrd1p_Usa1p_Der1p
   KLMA_30352_misf_G4 -> KLMA_30352_misf_G5  (endoplasmic reticulum)

5193. KLMA 30352 ERAD sec Dsk2p Rad23p Uba1p complex
   KLMA 30352 misf G6 -> KLMA 30352 misfolding  (cytoplasm)

5194. KLMA_30352_degradation_misfolding_c
   KLMA 30352 misfolding -> KLMA 30352 subunit  (cytoplasm)

5195. r_KLMA_30352_subunit_degradation
   1075 ATP + 1075 H2O + KLMA 30352 subunit -> 1075 H+ + 1075 ADP + 1075 phosphate + 55 L-glycine + 89 L-serine + 30 L-glutamate + 20 L-glutamine + 43 L-aspartate + 41 L-alanine + 57 L-asparagine + 45 L-arginine + 39 L-threonine + 15 L-cysteine + 8 L-tryptophan + 18 L-methionine + 77 L-leucine + 53 L-valine + 75 L-isoleucine + 34 L-lysine + 27 L-proline + 9 L-histidine + 57 L-phenylalanine + 36 L-tyrosine  (cytoplasm)

5196. KLMA_30352_cycle_accumulation
   KLMA_30352_misf -> KLMA_30352_misf2  (endoplasmic reticulum)

5197. KLMA_30352 Mature
   KLMA_30352[Golgi] -> KLMA 30352 mature[Golgi]  (Golgi)

5198. KLMA 30357 M9 ERAD2B
   KLMA_30357_M9_misf -> KLMA_30357_M9_misf_G1  (endoplasmic reticulum)

5199. KLMA 30357 M9 GPImisfoldII
   KLMA_30357_M9_misf_G3 -> KLMA_30357_M9_misf_G4  (endoplasmic reticulum)

5200. KLMA 30357 M9 sec Cue1p Ubc6p Ubc7p Hrd1p Hrd3p Der1p complex
   KLMA_30357_M9_misf_G4 -> KLMA_30357_M9_misf_G5  (endoplasmic reticulum)

5201. KLMA 30357 M9 ERADM2 sec Cue1p Ubc6p Ubc7p Doa10p complex
   KLMA_30357_M9_misf_G4 -> KLMA_30357_M9_misf_G5  (endoplasmic reticulum)

5202. KLMA_30357_degradation_misfolding_c
   KLMA 30357 misfolding -> KLMA 30357 subunit  (cytoplasm)

5203. r_KLMA_30357_subunit_degradation
   422 ATP + 422 H2O + KLMA 30357 subunit -> 422 H+ + 422 ADP + 422 phosphate + 22 L-glycine + 30 L-serine + 15 L-glutamate + 7 L-glutamine + 9 L-aspartate + 29 L-alanine + 16 L-asparagine + 13 L-arginine + 21 L-threonine + 3 L-cysteine + 3 L-tryptophan + 5 L-methionine + 36 L-leucine + 23 L-valine + 24 L-isoleucine + 29 L-lysine + 11 L-proline + 4 L-histidine + 15 L-phenylalanine + 11 L-tyrosine  (cytoplasm)

5204. KLMA 30357 M9 cycle accumulation
   KLMA_30357_M9_misf -> KLMA_30357_M9_misf2  (endoplasmic reticulum)

5205. KLMA 30357 M8 GLNG Golgi N linked glycosylation I sec Och1p complex
   GDP-alpha-D-mannose[Golgi] + KLMA 30357 M8[Golgi] -> GDP[Golgi] + KLMA 30357 M8 GNG G1[Golgi]  (Golgi)

5206. KLMA 30357 M8 GLNG Golgi N linked glycosylation II sec MPOLI complex
   GDP-alpha-D-mannose[Golgi] + KLMA 30357 M8 GNG G1[Golgi] -> GDP[Golgi] + KLMA 30357 M8 GNG G2[Golgi]  (Golgi)

5207. KLMA 30357 M8 GLNG Golgi N linked glycosylation III sec MPoLII complex
   7.8 GDP-alpha-D-mannose[Golgi] + KLMA 30357 M8 GNG G2[Golgi] -> 7.8 GDP[Golgi] + KLMA 30357 M8 GNG G3[Golgi]  (Golgi)

5208. KLMA 30357 M8 GLNG Golgi N linked glycosylation II sec Mnn1p Mnn2p Mnn5p complex
   GDP-alpha-D-mannose[Golgi] + KLMA 30357 M8 GNG G3[Golgi] -> GDP[Golgi] + KLMA 30357 M8 GNG G4[Golgi]  (Golgi)

5209. KLMA_30357_M8_GNG_G4 Mature
   KLMA 30357 M8 GNG G4[Golgi] -> KLMA 30357 M8 GNG G4 mature[Golgi]  (Golgi)

5210. KLMA 30378 OG M1 M9 ERAD2B
   KLMA_30378_OG_M1_M9_misf -> KLMA_30378_OG_M1_M9_misf_G1  (endoplasmic reticulum)

5211. KLMA 30378 OG M1 M9 GPImisfoldII
   KLMA_30378_OG_M1_M9_misf_G3 -> KLMA_30378_OG_M1_M9_misf_G4  (endoplasmic reticulum)

5212. KLMA_30378_OG_M1_M9_Survaliancecplx formation of misfoled protein_Yos9p_Hrd3p_Hrd1p_Usa1p_Der1p
   KLMA_30378_OG_M1_M9_misf_G4 -> KLMA_30378_OG_M1_M9_misf_G5  (endoplasmic reticulum)

5213. KLMA_30378_degradation_misfolding_c
   KLMA 30378 misfolding -> KLMA 30378 subunit  (cytoplasm)

5214. r_KLMA_30378_subunit_degradation
   967 ATP + 967 H2O + KLMA 30378 subunit -> 967 H+ + 967 ADP + 967 phosphate + 47 L-glycine + 65 L-serine + 33 L-glutamate + 13 L-glutamine + 41 L-aspartate + 61 L-alanine + 21 L-asparagine + 28 L-arginine + 40 L-threonine + 4 L-cysteine + 20 L-tryptophan + 20 L-methionine + 67 L-leucine + 53 L-valine + 56 L-isoleucine + 40 L-lysine + 26 L-proline + 13 L-histidine + 55 L-phenylalanine + 42 L-tyrosine  (cytoplasm)

5215. KLMA 30378 OG M1 M9 cycle accumulation
   KLMA_30378_OG_M1_M9_misf -> KLMA_30378_OG_M1_M9_misf2  (endoplasmic reticulum)

5216. KLMA 30378 OG M1 M8 GLNG Golgi N linked glycosylation I sec Och1p complex
   2 GDP-alpha-D-mannose[Golgi] + KLMA 30378 OG M1 M8[Golgi] -> 2 GDP[Golgi] + KLMA 30378 OG M1 M8 GNG G1[Golgi]  (Golgi)

5217. KLMA 30378 OG M1 M8 GLNG Golgi N linked glycosylation II sec MPOLI complex
   2 GDP-alpha-D-mannose[Golgi] + KLMA 30378 OG M1 M8 GNG G1[Golgi] -> 2 GDP[Golgi] + KLMA 30378 OG M1 M8 GNG G2[Golgi]  (Golgi)

5218. KLMA 30378 OG M1 M8 GLNG Golgi N linked glycosylation III sec MPoLII complex
   15.6 GDP-alpha-D-mannose[Golgi] + KLMA 30378 OG M1 M8 GNG G2[Golgi] -> 15.6 GDP[Golgi] + KLMA 30378 OG M1 M8 GNG G3[Golgi]  (Golgi)

5219. KLMA 30378 OG M1 M8 GLNG Golgi N linked glycosylation II sec Mnn1p Mnn2p Mnn5p complex
   2 GDP-alpha-D-mannose[Golgi] + KLMA 30378 OG M1 M8 GNG G3[Golgi] -> 2 GDP[Golgi] + KLMA 30378 OG M1 M8 GNG G4[Golgi]  (Golgi)

5220. KLMA 30378 OG M1 M8 GNG G4 GLOG Golgi O linked manosylation I sec Kre2p ktr1p ktr3p complex
   3 GDP-alpha-D-mannose[Golgi] + KLMA 30378 OG M1 M8 GNG G4[Golgi] -> 3 GDP[Golgi] + KLMA 30378 OG M1 M8 GNG G4 GOG G1[Golgi]  (Golgi)

5221. KLMA 30378 OG M1 M8 GNG G4 GLOG Golgi O linked manosylation II sec Mnn1p complex
   2 GDP-alpha-D-mannose[Golgi] + KLMA 30378 OG M1 M8 GNG G4 GOG G1[Golgi] -> 2 GDP[Golgi] + KLMA 30378 OG M1 M8 GNG G4 GOG G2[Golgi]  (Golgi)

5222. KLMA_30378_OG_M1_M8_GNG_G4_GOG_G2 Mature
   KLMA 30378 OG M1 M8 GNG G4 GOG G2[Golgi] -> KLMA 30378 OG M1 M8 GNG G4 GOG G2 mature[Golgi]  (Golgi)

5223. KLMA_30412_ERAD2B
   KLMA_30412_misf -> KLMA_30412_misf_G1  (endoplasmic reticulum)

5224. KLMA_30412_ER no real function3
   KLMA_30412_misf_G1 -> KLMA_30412_misf_G2  (endoplasmic reticulum)

5225. KLMA_30412_ER no real function4
   KLMA_30412_misf_G2 -> KLMA_30412_misf_G3  (endoplasmic reticulum)

5226. KLMA 30412 GPImisfoldII
   KLMA_30412_misf_G3 -> KLMA_30412_misf_G4  (endoplasmic reticulum)

5227. KLMA_30412_Survaliancecplx formation of misfoled protein_Yos9p_Hrd3p_Hrd1p_Usa1p_Der1p
   KLMA_30412_misf_G4 -> KLMA_30412_misf_G5  (endoplasmic reticulum)

5228. KLMA 30412 ERAD sec Dsk2p Rad23p Uba1p complex
   KLMA 30412 misf G6 -> KLMA 30412 misfolding  (cytoplasm)

5229. KLMA_30412_degradation_misfolding_c
   KLMA 30412 misfolding -> KLMA 30412 subunit  (cytoplasm)

5230. r_KLMA_30412_subunit_degradation
   356 ATP + 356 H2O + KLMA 30412 subunit -> 356 H+ + 356 ADP + 356 phosphate + 14 L-glycine + 27 L-serine + 11 L-glutamate + 5 L-glutamine + 13 L-aspartate + 14 L-alanine + 9 L-asparagine + 14 L-arginine + 16 L-threonine + 3 L-cysteine + 7 L-tryptophan + 3 L-methionine + 41 L-leucine + 17 L-valine + 20 L-isoleucine + 5 L-lysine + 15 L-proline + 8 L-histidine + 19 L-phenylalanine + 14 L-tyrosine  (cytoplasm)

5231. KLMA_30412_cycle_accumulation
   KLMA_30412_misf -> KLMA_30412_misf2  (endoplasmic reticulum)

5232. KLMA_30412 Mature
   KLMA_30412[Golgi] -> KLMA 30412 mature[Golgi]  (Golgi)

5233. KLMA_30418_ERAD2B
   KLMA_30418_misf -> KLMA_30418_misf_G1  (endoplasmic reticulum)

5234. KLMA_30418_ER no real function3
   KLMA_30418_misf_G1 -> KLMA_30418_misf_G2  (endoplasmic reticulum)

5235. KLMA_30418_ER no real function4
   KLMA_30418_misf_G2 -> KLMA_30418_misf_G3  (endoplasmic reticulum)

5236. KLMA 30418 GPImisfoldII
   KLMA_30418_misf_G3 -> KLMA_30418_misf_G4  (endoplasmic reticulum)

5237. KLMA_30418_Survaliancecplx formation of misfoled protein_Yos9p_Hrd3p_Hrd1p_Usa1p_Der1p
   KLMA_30418_misf_G4 -> KLMA_30418_misf_G5  (endoplasmic reticulum)

5238. KLMA 30418 ERAD sec Dsk2p Rad23p Uba1p complex
   KLMA 30418 misf G6 -> KLMA 30418 misfolding  (cytoplasm)

5239. KLMA_30418_degradation_misfolding_c
   KLMA 30418 misfolding -> KLMA 30418 subunit  (cytoplasm)

5240. r_KLMA_30418_subunit_degradation
   676 ATP + 676 H2O + KLMA 30418 subunit -> 676 H+ + 676 ADP + 676 phosphate + 28 L-glycine + 33 L-serine + 20 L-glutamate + 30 L-glutamine + 29 L-aspartate + 38 L-alanine + 21 L-asparagine + 24 L-arginine + 34 L-threonine + 7 L-cysteine + 12 L-tryptophan + 10 L-methionine + 48 L-leucine + 38 L-valine + 38 L-isoleucine + 26 L-lysine + 18 L-proline + 22 L-histidine + 26 L-phenylalanine + 19 L-tyrosine  (cytoplasm)

5241. KLMA_30418_cycle_accumulation
   KLMA_30418_misf -> KLMA_30418_misf2  (endoplasmic reticulum)

5242. KLMA_30418 Mature
   KLMA_30418[Golgi] -> KLMA 30418 mature[Golgi]  (Golgi)

5243. KLMA_30421_ERAD2B
   KLMA_30421_misf -> KLMA_30421_misf_G1  (endoplasmic reticulum)

5244. KLMA_30421_ER no real function3
   KLMA_30421_misf_G1 -> KLMA_30421_misf_G2  (endoplasmic reticulum)

5245. KLMA_30421_ER no real function4
   KLMA_30421_misf_G2 -> KLMA_30421_misf_G3  (endoplasmic reticulum)

5246. KLMA 30421 GPImisfoldII
   KLMA_30421_misf_G3 -> KLMA_30421_misf_G4  (endoplasmic reticulum)

5247. KLMA 30421 sec Cue1p Ubc6p Ubc7p Hrd1p Hrd3p Der1p complex
   KLMA_30421_misf_G4 -> KLMA_30421_misf_G5  (endoplasmic reticulum)

5248. KLMA_30421_ERADM2_sec_Cue1p_Ubc6p_Ubc7p_Doa10p_complex
   KLMA_30421_misf_G4 -> KLMA_30421_misf_G5  (endoplasmic reticulum)

5249. KLMA 30421 ERAD sec Dsk2p Rad23p Uba1p complex
   KLMA 30421 misf G6 -> KLMA 30421 misfolding  (cytoplasm)

5250. KLMA_30421_degradation_misfolding_c
   KLMA 30421 misfolding -> KLMA 30421 subunit  (cytoplasm)

5251. r_KLMA_30421_subunit_degradation
   832 ATP + 832 H2O + KLMA 30421 subunit -> 832 H+ + 832 ADP + 832 phosphate + 48 L-glycine + 53 L-serine + 34 L-glutamate + 27 L-glutamine + 25 L-aspartate + 49 L-alanine + 41 L-asparagine + 18 L-arginine + 27 L-threonine + 13 L-cysteine + 8 L-tryptophan + 14 L-methionine + 60 L-leucine + 60 L-valine + 35 L-isoleucine + 37 L-lysine + 28 L-proline + 11 L-histidine + 30 L-phenylalanine + 23 L-tyrosine  (cytoplasm)

5252. KLMA_30421_cycle_accumulation
   KLMA_30421_misf -> KLMA_30421_misf2  (endoplasmic reticulum)

5253. KLMA_30421 Mature
   KLMA_30421[Golgi] -> KLMA 30421 mature[Golgi]  (Golgi)

5254. KLMA_30421_mature_GLER3_final demand
   KLMA_30421_mature -> KLMA_30421_folding  (endoplasmic reticulum)

5255. KLMA_30424 folding into m
   KLMA 30424 peptide -> KLMA 30424 folding  (mitochondrion)

5256. KLMA_30424 Misfolding
   KLMA 30424 folding -> KLMA 30424 misfolding  (mitochondrion)

5257. KLMA_30424 Misfolding
   KLMA 30424 misfolding -> KLMA 30424 subunit  (mitochondrion)

5258. KLMA_30426_ERAD2B
   KLMA_30426_misf -> KLMA_30426_misf_G1  (endoplasmic reticulum)

5259. KLMA_30426_ER no real function3
   KLMA_30426_misf_G1 -> KLMA_30426_misf_G2  (endoplasmic reticulum)

5260. KLMA_30426_ER no real function4
   KLMA_30426_misf_G2 -> KLMA_30426_misf_G3  (endoplasmic reticulum)

5261. KLMA 30426 GPImisfoldII
   KLMA_30426_misf_G3 -> KLMA_30426_misf_G4  (endoplasmic reticulum)

5262. KLMA 30426 sec Cue1p Ubc6p Ubc7p Hrd1p Hrd3p Der1p complex
   KLMA_30426_misf_G4 -> KLMA_30426_misf_G5  (endoplasmic reticulum)

5263. KLMA_30426_ERADM2_sec_Cue1p_Ubc6p_Ubc7p_Doa10p_complex
   KLMA_30426_misf_G4 -> KLMA_30426_misf_G5  (endoplasmic reticulum)

5264. KLMA 30426 ERAD sec Dsk2p Rad23p Uba1p complex
   KLMA 30426 misf G6 -> KLMA 30426 misfolding  (cytoplasm)

5265. KLMA_30426_degradation_misfolding_c
   KLMA 30426 misfolding -> KLMA 30426 subunit  (cytoplasm)

5266. r_KLMA_30426_subunit_degradation
   751 ATP + 751 H2O + KLMA 30426 subunit -> 751 H+ + 751 ADP + 751 phosphate + 49 L-glycine + 46 L-serine + 32 L-glutamate + 17 L-glutamine + 29 L-aspartate + 31 L-alanine + 14 L-asparagine + 17 L-arginine + 30 L-threonine + 11 L-cysteine + 6 L-tryptophan + 12 L-methionine + 64 L-leucine + 39 L-valine + 36 L-isoleucine + 48 L-lysine + 26 L-proline + 15 L-histidine + 28 L-phenylalanine + 29 L-tyrosine  (cytoplasm)

5267. KLMA_30426_cycle_accumulation
   KLMA_30426_misf -> KLMA_30426_misf2  (endoplasmic reticulum)

5268. KLMA_30426 Mature
   KLMA_30426[Golgi] -> KLMA 30426 mature[Golgi]  (Golgi)

5269. KLMA_30426_mature_GLER3_final demand
   KLMA_30426_mature -> KLMA_30426_folding  (endoplasmic reticulum)

5270. KLMA 30430 M9 ERAD2B
   KLMA_30430_M9_misf -> KLMA_30430_M9_misf_G1  (endoplasmic reticulum)

5271. KLMA 30430 M9 GPImisfoldII
   KLMA_30430_M9_misf_G3 -> KLMA_30430_M9_misf_G4  (endoplasmic reticulum)

5272. KLMA 30430 M9 sec Cue1p Ubc6p Ubc7p Hrd1p Hrd3p Der1p complex
   KLMA_30430_M9_misf_G4 -> KLMA_30430_M9_misf_G5  (endoplasmic reticulum)

5273. KLMA 30430 M9 ERADM2 sec Cue1p Ubc6p Ubc7p Doa10p complex
   KLMA_30430_M9_misf_G4 -> KLMA_30430_M9_misf_G5  (endoplasmic reticulum)

5274. KLMA_30430_degradation_misfolding_c
   KLMA 30430 misfolding -> KLMA 30430 subunit  (cytoplasm)

5275. r_KLMA_30430_subunit_degradation
   413 ATP + 413 H2O + KLMA 30430 subunit -> 413 H+ + 413 ADP + 413 phosphate + 12 L-glycine + 16 L-serine + 20 L-glutamate + 12 L-glutamine + 14 L-aspartate + 14 L-alanine + 8 L-asparagine + 15 L-arginine + 21 L-threonine + 5 L-cysteine + 8 L-tryptophan + 7 L-methionine + 34 L-leucine + 25 L-valine + 15 L-isoleucine + 24 L-lysine + 13 L-proline + 15 L-histidine + 25 L-phenylalanine + 16 L-tyrosine  (cytoplasm)

5276. KLMA 30430 M9 cycle accumulation
   KLMA_30430_M9_misf -> KLMA_30430_M9_misf2  (endoplasmic reticulum)

5277. KLMA 30430 M8 GLNG Golgi N linked glycosylation I sec Och1p complex
   GDP-alpha-D-mannose[Golgi] + KLMA 30430 M8[Golgi] -> GDP[Golgi] + KLMA 30430 M8 GNG G1[Golgi]  (Golgi)

5278. KLMA 30430 M8 GLNG Golgi N linked glycosylation II sec MPOLI complex
   GDP-alpha-D-mannose[Golgi] + KLMA 30430 M8 GNG G1[Golgi] -> GDP[Golgi] + KLMA 30430 M8 GNG G2[Golgi]  (Golgi)

5279. KLMA 30430 M8 GLNG Golgi N linked glycosylation III sec MPoLII complex
   7.8 GDP-alpha-D-mannose[Golgi] + KLMA 30430 M8 GNG G2[Golgi] -> 7.8 GDP[Golgi] + KLMA 30430 M8 GNG G3[Golgi]  (Golgi)

5280. KLMA 30430 M8 GLNG Golgi N linked glycosylation II sec Mnn1p Mnn2p Mnn5p complex
   GDP-alpha-D-mannose[Golgi] + KLMA 30430 M8 GNG G3[Golgi] -> GDP[Golgi] + KLMA 30430 M8 GNG G4[Golgi]  (Golgi)

5281. KLMA_30430_M8_GNG_G4 Mature
   KLMA 30430 M8 GNG G4[Golgi] -> KLMA 30430 M8 GNG G4 mature[Golgi]  (Golgi)

5282. KLMA_30430_M8_GNG_G4_mature_GLER3_final demand
   KLMA_30430_mature -> KLMA_30430_folding  (endoplasmic reticulum)

5283. KLMA 30456 OG M1 ERAD2B
   KLMA_30456_OG_M1_misf -> KLMA_30456_OG_M1_misf_G1  (endoplasmic reticulum)

5284. KLMA_30456_OG_M1_ER no real function3
   KLMA_30456_OG_M1_misf_G1 -> KLMA_30456_OG_M1_misf_G2  (endoplasmic reticulum)

5285. KLMA_30456_OG_M1_ER no real function4
   KLMA_30456_OG_M1_misf_G2 -> KLMA_30456_OG_M1_misf_G3  (endoplasmic reticulum)

5286. KLMA 30456 OG M1 GPImisfoldII
   KLMA_30456_OG_M1_misf_G3 -> KLMA_30456_OG_M1_misf_G4  (endoplasmic reticulum)

5287. KLMA 30456 OG M1 sec Cue1p Ubc6p Ubc7p Hrd1p Hrd3p Der1p complex
   KLMA_30456_OG_M1_misf_G4 -> KLMA_30456_OG_M1_misf_G5  (endoplasmic reticulum)

5288. KLMA 30456 OG M1 ERADM2 sec Cue1p Ubc6p Ubc7p Doa10p complex
   KLMA_30456_OG_M1_misf_G4 -> KLMA_30456_OG_M1_misf_G5  (endoplasmic reticulum)

5289. KLMA_30456_degradation_misfolding_c
   KLMA 30456 misfolding -> KLMA 30456 subunit  (cytoplasm)

5290. r_KLMA_30456_subunit_degradation
   847 ATP + 847 H2O + KLMA 30456 subunit -> 847 H+ + 847 ADP + 847 phosphate + 19 L-glycine + 61 L-serine + 56 L-glutamate + 22 L-glutamine + 55 L-aspartate + 37 L-alanine + 15 L-asparagine + 21 L-arginine + 34 L-threonine + 4 L-cysteine + 7 L-tryptophan + 7 L-methionine + 59 L-leucine + 51 L-valine + 40 L-isoleucine + 59 L-lysine + 38 L-proline + 17 L-histidine + 27 L-phenylalanine + 24 L-tyrosine  (cytoplasm)

5291. KLMA 30456 OG M1 cycle accumulation
   KLMA_30456_OG_M1_misf -> KLMA_30456_OG_M1_misf2  (endoplasmic reticulum)

5292. KLMA 30456 OG M1 GLOG Golgi O linked manosylation I sec Kre2p ktr1p ktr3p complex
   12 GDP-alpha-D-mannose[Golgi] + KLMA 30456 OG M1[Golgi] -> 12 GDP[Golgi] + KLMA 30456 OG M1 GOG G1[Golgi]  (Golgi)

5293. KLMA 30456 OG M1 GLOG Golgi O linked manosylation II sec Mnn1p complex
   8 GDP-alpha-D-mannose[Golgi] + KLMA 30456 OG M1 GOG G1[Golgi] -> 8 GDP[Golgi] + KLMA 30456 OG M1 GOG G2[Golgi]  (Golgi)

5294. KLMA_30456_OG_M1_GOG_G2 Mature
   KLMA 30456 OG M1 GOG G2[Golgi] -> KLMA 30456 OG M1 GOG G2 mature[Golgi]  (Golgi)

5295. KLMA_30456_OG_M1_GOG_G2_mature_GLER3_final demand
   KLMA_30456_mature -> KLMA_30456_folding  (endoplasmic reticulum)

5296. KLMA_30461_ERAD2B
   KLMA_30461_misf -> KLMA_30461_misf_G1  (endoplasmic reticulum)

5297. KLMA_30461_ER no real function3
   KLMA_30461_misf_G1 -> KLMA_30461_misf_G2  (endoplasmic reticulum)

5298. KLMA_30461_ER no real function4
   KLMA_30461_misf_G2 -> KLMA_30461_misf_G3  (endoplasmic reticulum)

5299. KLMA 30461 GPImisfoldII
   KLMA_30461_misf_G3 -> KLMA_30461_misf_G4  (endoplasmic reticulum)

5300. KLMA 30461 sec Cue1p Ubc6p Ubc7p Hrd1p Hrd3p Der1p complex
   KLMA_30461_misf_G4 -> KLMA_30461_misf_G5  (endoplasmic reticulum)

5301. KLMA_30461_ERADM2_sec_Cue1p_Ubc6p_Ubc7p_Doa10p_complex
   KLMA_30461_misf_G4 -> KLMA_30461_misf_G5  (endoplasmic reticulum)

5302. KLMA 30461 ERAD sec Dsk2p Rad23p Uba1p complex
   KLMA 30461 misf G6 -> KLMA 30461 misfolding  (cytoplasm)

5303. KLMA_30461_degradation_misfolding_c
   KLMA 30461 misfolding -> KLMA 30461 subunit  (cytoplasm)

5304. r_KLMA_30461_subunit_degradation
   583 ATP + 583 H2O + KLMA 30461 subunit -> 583 H+ + 583 ADP + 583 phosphate + 25 L-glycine + 28 L-serine + 22 L-glutamate + 13 L-glutamine + 20 L-aspartate + 28 L-alanine + 21 L-asparagine + 23 L-arginine + 29 L-threonine + 9 L-cysteine + 4 L-tryptophan + 15 L-methionine + 42 L-leucine + 45 L-valine + 33 L-isoleucine + 23 L-lysine + 13 L-proline + 17 L-histidine + 19 L-phenylalanine + 21 L-tyrosine  (cytoplasm)

5305. KLMA_30461_cycle_accumulation
   KLMA_30461_misf -> KLMA_30461_misf2  (endoplasmic reticulum)

5306. KLMA_30461 Mature
   KLMA_30461[Golgi] -> KLMA 30461 mature[Golgi]  (Golgi)

5307. KLMA_30461_mature_GLER3_final demand
   KLMA_30461_mature -> KLMA_30461_folding  (endoplasmic reticulum)

5308. KLMA_30468_ERAD2B
   KLMA_30468_misf -> KLMA_30468_misf_G1  (endoplasmic reticulum)

5309. KLMA_30468_ER no real function3
   KLMA_30468_misf_G1 -> KLMA_30468_misf_G2  (endoplasmic reticulum)

5310. KLMA_30468_ER no real function4
   KLMA_30468_misf_G2 -> KLMA_30468_misf_G3  (endoplasmic reticulum)

5311. KLMA 30468 GPImisfoldII
   KLMA_30468_misf_G3 -> KLMA_30468_misf_G4  (endoplasmic reticulum)

5312. KLMA_30468_Survaliancecplx formation of misfoled protein_Yos9p_Hrd3p_Hrd1p_Usa1p_Der1p
   KLMA_30468_misf_G4 -> KLMA_30468_misf_G5  (endoplasmic reticulum)

5313. KLMA 30468 ERAD sec Dsk2p Rad23p Uba1p complex
   KLMA 30468 misf G6 -> KLMA 30468 misfolding  (cytoplasm)

5314. KLMA_30468_degradation_misfolding_c
   KLMA 30468 misfolding -> KLMA 30468 subunit  (cytoplasm)

5315. r_KLMA_30468_subunit_degradation
   585 ATP + 585 H2O + KLMA 30468 subunit -> 585 H+ + 585 ADP + 585 phosphate + 20 L-glycine + 32 L-serine + 14 L-glutamate + 16 L-glutamine + 14 L-aspartate + 42 L-alanine + 27 L-asparagine + 23 L-arginine + 27 L-threonine + 5 L-cysteine + 12 L-tryptophan + 10 L-methionine + 58 L-leucine + 30 L-valine + 18 L-isoleucine + 31 L-lysine + 26 L-proline + 9 L-histidine + 19 L-phenylalanine + 18 L-tyrosine  (cytoplasm)

5316. KLMA_30468_cycle_accumulation
   KLMA_30468_misf -> KLMA_30468_misf2  (endoplasmic reticulum)

5317. KLMA_30468 Mature
   KLMA_30468[Golgi] -> KLMA 30468 mature[Golgi]  (Golgi)

5318. KLMA_30480_ERAD2B
   KLMA_30480_misf -> KLMA_30480_misf_G1  (endoplasmic reticulum)

5319. KLMA_30480_ER no real function3
   KLMA_30480_misf_G1 -> KLMA_30480_misf_G2  (endoplasmic reticulum)

5320. KLMA_30480_ER no real function4
   KLMA_30480_misf_G2 -> KLMA_30480_misf_G3  (endoplasmic reticulum)

5321. KLMA 30480 GPImisfoldII
   KLMA_30480_misf_G3 -> KLMA_30480_misf_G4  (endoplasmic reticulum)

5322. KLMA_30480_Survaliancecplx formation of misfoled protein_Yos9p_Hrd3p_Hrd1p_Usa1p_Der1p
   KLMA_30480_misf_G4 -> KLMA_30480_misf_G5  (endoplasmic reticulum)

5323. KLMA 30480 ERAD sec Dsk2p Rad23p Uba1p complex
   KLMA 30480 misf G6 -> KLMA 30480 misfolding  (cytoplasm)

5324. KLMA_30480_degradation_misfolding_c
   KLMA 30480 misfolding -> KLMA 30480 subunit  (cytoplasm)

5325. r_KLMA_30480_subunit_degradation
   579 ATP + 579 H2O + KLMA 30480 subunit -> 579 H+ + 579 ADP + 579 phosphate + 44 L-glycine + 34 L-serine + 24 L-glutamate + 12 L-glutamine + 19 L-aspartate + 35 L-alanine + 24 L-asparagine + 15 L-arginine + 20 L-threonine + 4 L-cysteine + 3 L-tryptophan + 6 L-methionine + 49 L-leucine + 35 L-valine + 25 L-isoleucine + 39 L-lysine + 21 L-proline + 6 L-histidine + 18 L-phenylalanine + 14 L-tyrosine  (cytoplasm)

5326. KLMA_30480_cycle_accumulation
   KLMA_30480_misf -> KLMA_30480_misf2  (endoplasmic reticulum)

5327. KLMA_30480 Mature
   KLMA_30480[Golgi] -> KLMA 30480 mature[Golgi]  (Golgi)

5328. KLMA 30485 GPI G6 OG M1 M9 ERAD2B
   KLMA_30485_GPI_G6_OG_M1_M9_misf -> KLMA_30485_GPI_G6_OG_M1_M9_misf_G1  (endoplasmic reticulum)

5329. KLMA 30485 GPI G6 OG M1 M9 sec Cue1p Ubc6p Ubc7p Hrd1p Hrd3p Der1p complex
   KLMA_30485_GPI_G6_OG_M1_M9_misf_G4 -> KLMA_30485_GPI_G6_OG_M1_M9_misf_G5  (endoplasmic reticulum)

5330. KLMA 30485 GPI G6 OG M1 M9 ERADM2 sec Cue1p Ubc6p Ubc7p Doa10p complex
   KLMA_30485_GPI_G6_OG_M1_M9_misf_G4 -> KLMA_30485_GPI_G6_OG_M1_M9_misf_G5  (endoplasmic reticulum)

5331. KLMA_30485_degradation_misfolding_c
   KLMA 30485 misfolding -> KLMA 30485 subunit  (cytoplasm)

5332. r_KLMA_30485_subunit_degradation
   781 ATP + 781 H2O + KLMA 30485 subunit -> 781 H+ + 781 ADP + 781 phosphate + 22 L-glycine + 36 L-serine + 27 L-glutamate + 22 L-glutamine + 36 L-aspartate + 32 L-alanine + 26 L-asparagine + 22 L-arginine + 39 L-threonine + 10 L-cysteine + 14 L-tryptophan + 22 L-methionine + 63 L-leucine + 42 L-valine + 46 L-isoleucine + 42 L-lysine + 18 L-proline + 14 L-histidine + 39 L-phenylalanine + 30 L-tyrosine  (cytoplasm)

5333. KLMA 30485 GPI G6 OG M1 M9 cycle accumulation
   KLMA_30485_GPI_G6_OG_M1_M9_misf -> KLMA_30485_GPI_G6_OG_M1_M9_misf2  (endoplasmic reticulum)

5334. KLMA 30485 GPI G6 OG M1 M8 GLNG Golgi N linked glycosylation I sec Och1p complex
   3 GDP-alpha-D-mannose[Golgi] + KLMA 30485 GPI G6 OG M1 M8[Golgi] -> 3 GDP[Golgi] + KLMA 30485 GPI G6 OG M1 M8 GNG G1[Golgi]  (Golgi)

5335. KLMA 30485 GPI G6 OG M1 M8 GLNG Golgi N linked glycosylation II sec MPOLI complex
   3 GDP-alpha-D-mannose[Golgi] + KLMA 30485 GPI G6 OG M1 M8 GNG G1[Golgi] -> 3 GDP[Golgi] + KLMA 30485 GPI G6 OG M1 M8 GNG G2[Golgi]  (Golgi)

5336. KLMA 30485 GPI G6 OG M1 M8 GLNG Golgi N linked glycosylation III sec MPoLII complex
   23.4 GDP-alpha-D-mannose[Golgi] + KLMA 30485 GPI G6 OG M1 M8 GNG G2[Golgi] -> 23.4 GDP[Golgi] + KLMA 30485 GPI G6 OG M1 M8 GNG G3[Golgi]  (Golgi)

5337. KLMA 30485 GPI G6 OG M1 M8 GLNG Golgi N linked glycosylation II sec Mnn1p Mnn2p Mnn5p complex
   3 GDP-alpha-D-mannose[Golgi] + KLMA 30485 GPI G6 OG M1 M8 GNG G3[Golgi] -> 3 GDP[Golgi] + KLMA 30485 GPI G6 OG M1 M8 GNG G4[Golgi]  (Golgi)

5338. KLMA 30485 GPI G6 OG M1 M8 GNG G4 GLOG Golgi O linked manosylation I sec Kre2p ktr1p ktr3p complex
   3 GDP-alpha-D-mannose[Golgi] + KLMA 30485 GPI G6 OG M1 M8 GNG G4[Golgi] -> 3 GDP[Golgi] + KLMA 30485 GPI G6 OG M1 M8 GNG G4 GOG G1[Golgi]  (Golgi)

5339. KLMA 30485 GPI G6 OG M1 M8 GNG G4 GLOG Golgi O linked manosylation II sec Mnn1p complex
   2 GDP-alpha-D-mannose[Golgi] + KLMA 30485 GPI G6 OG M1 M8 GNG G4 GOG G1[Golgi] -> 2 GDP[Golgi] + KLMA 30485 GPI G6 OG M1 M8 GNG G4 GOG G2[Golgi]  (Golgi)

5340. KLMA_30485_GPI_G6_OG_M1_M8_GNG_G4_GOG_G2 Mature
   KLMA 30485 GPI G6 OG M1 M8 GNG G4 GOG G2[Golgi] -> KLMA 30485 GPI G6 OG M1 M8 GNG G4 GOG G2 mature[Golgi]  (Golgi)

5341. KLMA_30497_ERAD2B
   KLMA_30497_misf -> KLMA_30497_misf_G1  (endoplasmic reticulum)

5342. KLMA_30497_ER no real function3
   KLMA_30497_misf_G1 -> KLMA_30497_misf_G2  (endoplasmic reticulum)

5343. KLMA_30497_ER no real function4
   KLMA_30497_misf_G2 -> KLMA_30497_misf_G3  (endoplasmic reticulum)

5344. KLMA 30497 GPImisfoldII
   KLMA_30497_misf_G3 -> KLMA_30497_misf_G4  (endoplasmic reticulum)

5345. KLMA_30497_Survaliancecplx formation of misfoled protein_Yos9p_Hrd3p_Hrd1p_Usa1p_Der1p
   KLMA_30497_misf_G4 -> KLMA_30497_misf_G5  (endoplasmic reticulum)

5346. KLMA 30497 ERAD sec Dsk2p Rad23p Uba1p complex
   KLMA 30497 misf G6 -> KLMA 30497 misfolding  (cytoplasm)

5347. KLMA_30497_degradation_misfolding_c
   KLMA 30497 misfolding -> KLMA 30497 subunit  (cytoplasm)

5348. r_KLMA_30497_subunit_degradation
   2355 ATP + 2355 H2O + KLMA 30497 subunit -> 2355 H+ + 2355 ADP + 2355 phosphate + 71 L-glycine + 177 L-serine + 80 L-glutamate + 50 L-glutamine + 91 L-aspartate + 67 L-alanine + 110 L-asparagine + 73 L-arginine + 102 L-threonine + 24 L-cysteine + 42 L-tryptophan + 52 L-methionine + 203 L-leucine + 103 L-valine + 158 L-isoleucine + 124 L-lysine + 55 L-proline + 41 L-histidine + 120 L-phenylalanine + 70 L-tyrosine  (cytoplasm)

5349. KLMA_30497_cycle_accumulation
   KLMA_30497_misf -> KLMA_30497_misf2  (endoplasmic reticulum)

5350. KLMA_30497 Mature
   KLMA_30497[Golgi] -> KLMA 30497 mature[Golgi]  (Golgi)

5351. KLMA 30505 M9 ERAD2B
   KLMA_30505_M9_misf -> KLMA_30505_M9_misf_G1  (endoplasmic reticulum)

5352. KLMA 30505 M9 GPImisfoldII
   KLMA_30505_M9_misf_G3 -> KLMA_30505_M9_misf_G4  (endoplasmic reticulum)

5353. KLMA 30505 M9 sec Cue1p Ubc6p Ubc7p Hrd1p Hrd3p Der1p complex
   KLMA_30505_M9_misf_G4 -> KLMA_30505_M9_misf_G5  (endoplasmic reticulum)

5354. KLMA 30505 M9 ERADM2 sec Cue1p Ubc6p Ubc7p Doa10p complex
   KLMA_30505_M9_misf_G4 -> KLMA_30505_M9_misf_G5  (endoplasmic reticulum)

5355. KLMA_30505_degradation_misfolding_c
   KLMA 30505 misfolding -> KLMA 30505 subunit  (cytoplasm)

5356. r_KLMA_30505_subunit_degradation
   679 ATP + 679 H2O + KLMA 30505 subunit -> 679 H+ + 679 ADP + 679 phosphate + 33 L-glycine + 45 L-serine + 28 L-glutamate + 9 L-glutamine + 40 L-aspartate + 37 L-alanine + 27 L-asparagine + 23 L-arginine + 45 L-threonine + 16 L-cysteine + 12 L-tryptophan + 8 L-methionine + 37 L-leucine + 31 L-valine + 31 L-isoleucine + 25 L-lysine + 23 L-proline + 18 L-histidine + 16 L-phenylalanine + 20 L-tyrosine  (cytoplasm)

5357. KLMA 30505 M9 cycle accumulation
   KLMA_30505_M9_misf -> KLMA_30505_M9_misf2  (endoplasmic reticulum)

5358. KLMA 30505 M8 GLNG Golgi N linked glycosylation I sec Och1p complex
   5 GDP-alpha-D-mannose[Golgi] + KLMA 30505 M8[Golgi] -> 5 GDP[Golgi] + KLMA 30505 M8 GNG G1[Golgi]  (Golgi)

5359. KLMA 30505 M8 GLNG Golgi N linked glycosylation II sec MPOLI complex
   5 GDP-alpha-D-mannose[Golgi] + KLMA 30505 M8 GNG G1[Golgi] -> 5 GDP[Golgi] + KLMA 30505 M8 GNG G2[Golgi]  (Golgi)

5360. KLMA 30505 M8 GLNG Golgi N linked glycosylation III sec MPoLII complex
   39 GDP-alpha-D-mannose[Golgi] + KLMA 30505 M8 GNG G2[Golgi] -> 39 GDP[Golgi] + KLMA 30505 M8 GNG G3[Golgi]  (Golgi)

5361. KLMA 30505 M8 GLNG Golgi N linked glycosylation II sec Mnn1p Mnn2p Mnn5p complex
   5 GDP-alpha-D-mannose[Golgi] + KLMA 30505 M8 GNG G3[Golgi] -> 5 GDP[Golgi] + KLMA 30505 M8 GNG G4[Golgi]  (Golgi)

5362. KLMA_30505_M8_GNG_G4 Mature
   KLMA 30505 M8 GNG G4[Golgi] -> KLMA 30505 M8 GNG G4 mature[Golgi]  (Golgi)

5363. KLMA_30505_M8_GNG_G4_mature_GLER3_final demand
   KLMA_30505_mature -> KLMA_30505_folding  (endoplasmic reticulum)

5364. KLMA_30509_ERAD2B
   KLMA_30509_misf -> KLMA_30509_misf_G1  (endoplasmic reticulum)

5365. KLMA_30509_ER no real function3
   KLMA_30509_misf_G1 -> KLMA_30509_misf_G2  (endoplasmic reticulum)

5366. KLMA_30509_ER no real function4
   KLMA_30509_misf_G2 -> KLMA_30509_misf_G3  (endoplasmic reticulum)

5367. KLMA 30509 GPImisfoldII
   KLMA_30509_misf_G3 -> KLMA_30509_misf_G4  (endoplasmic reticulum)

5368. KLMA_30509_Survaliancecplx formation of misfoled protein_Yos9p_Hrd3p_Hrd1p_Usa1p_Der1p
   KLMA_30509_misf_G4 -> KLMA_30509_misf_G5  (endoplasmic reticulum)

5369. KLMA 30509 ERAD sec Dsk2p Rad23p Uba1p complex
   KLMA 30509 misf G6 -> KLMA 30509 misfolding  (cytoplasm)

5370. KLMA_30509_degradation_misfolding_c
   KLMA 30509 misfolding -> KLMA 30509 subunit  (cytoplasm)

5371. r_KLMA_30509_subunit_degradation
   718 ATP + 718 H2O + KLMA 30509 subunit -> 718 H+ + 718 ADP + 718 phosphate + 45 L-glycine + 55 L-serine + 21 L-glutamate + 8 L-glutamine + 12 L-aspartate + 50 L-alanine + 25 L-asparagine + 12 L-arginine + 34 L-threonine + 17 L-cysteine + 14 L-tryptophan + 14 L-methionine + 55 L-leucine + 47 L-valine + 35 L-isoleucine + 22 L-lysine + 17 L-proline + 9 L-histidine + 43 L-phenylalanine + 19 L-tyrosine  (cytoplasm)

5372. KLMA_30509_cycle_accumulation
   KLMA_30509_misf -> KLMA_30509_misf2  (endoplasmic reticulum)

5373. KLMA_30509 Mature
   KLMA_30509[Golgi] -> KLMA 30509 mature[Golgi]  (Golgi)

5374. KLMA_30527 folding into m
   KLMA 30527 peptide -> KLMA 30527 folding  (mitochondrion)

5375. KLMA_30527 Misfolding
   KLMA 30527 folding -> KLMA 30527 misfolding  (mitochondrion)

5376. KLMA_30527 Misfolding
   KLMA 30527 misfolding -> KLMA 30527 subunit  (mitochondrion)

5377. KLMA_30530 folding into m
   KLMA 30530 peptide -> KLMA 30530 folding  (mitochondrion)

5378. KLMA_30530 Misfolding
   KLMA 30530 folding -> KLMA 30530 misfolding  (mitochondrion)

5379. KLMA_30530 Misfolding
   KLMA 30530 misfolding -> KLMA 30530 subunit  (mitochondrion)

5380. KLMA 30539 M9 ERAD2B
   KLMA_30539_M9_misf -> KLMA_30539_M9_misf_G1  (endoplasmic reticulum)

5381. KLMA 30539 M9 GPImisfoldII
   KLMA_30539_M9_misf_G3 -> KLMA_30539_M9_misf_G4  (endoplasmic reticulum)

5382. KLMA 30539 M9 sec Cue1p Ubc6p Ubc7p Hrd1p Hrd3p Der1p complex
   KLMA_30539_M9_misf_G4 -> KLMA_30539_M9_misf_G5  (endoplasmic reticulum)

5383. KLMA 30539 M9 ERADM2 sec Cue1p Ubc6p Ubc7p Doa10p complex
   KLMA_30539_M9_misf_G4 -> KLMA_30539_M9_misf_G5  (endoplasmic reticulum)

5384. KLMA_30539_degradation_misfolding_c
   KLMA 30539 misfolding -> KLMA 30539 subunit  (cytoplasm)

5385. r_KLMA_30539_subunit_degradation
   811 ATP + 811 H2O + KLMA 30539 subunit -> 811 H+ + 811 ADP + 811 phosphate + 24 L-glycine + 66 L-serine + 34 L-glutamate + 22 L-glutamine + 31 L-aspartate + 30 L-alanine + 35 L-asparagine + 25 L-arginine + 22 L-threonine + 5 L-cysteine + 15 L-tryptophan + 14 L-methionine + 84 L-leucine + 46 L-valine + 35 L-isoleucine + 29 L-lysine + 16 L-proline + 16 L-histidine + 51 L-phenylalanine + 25 L-tyrosine  (cytoplasm)

5386. KLMA 30539 M9 cycle accumulation
   KLMA_30539_M9_misf -> KLMA_30539_M9_misf2  (endoplasmic reticulum)

5387. KLMA 30539 M8 GLNG Golgi N linked glycosylation I sec Och1p complex
   6 GDP-alpha-D-mannose[Golgi] + KLMA 30539 M8[Golgi] -> 6 GDP[Golgi] + KLMA 30539 M8 GNG G1[Golgi]  (Golgi)

5388. KLMA 30539 M8 GLNG Golgi N linked glycosylation II sec MPOLI complex
   6 GDP-alpha-D-mannose[Golgi] + KLMA 30539 M8 GNG G1[Golgi] -> 6 GDP[Golgi] + KLMA 30539 M8 GNG G2[Golgi]  (Golgi)

5389. KLMA 30539 M8 GLNG Golgi N linked glycosylation III sec MPoLII complex
   46.8 GDP-alpha-D-mannose[Golgi] + KLMA 30539 M8 GNG G2[Golgi] -> 46.8 GDP[Golgi] + KLMA 30539 M8 GNG G3[Golgi]  (Golgi)

5390. KLMA 30539 M8 GLNG Golgi N linked glycosylation II sec Mnn1p Mnn2p Mnn5p complex
   6 GDP-alpha-D-mannose[Golgi] + KLMA 30539 M8 GNG G3[Golgi] -> 6 GDP[Golgi] + KLMA 30539 M8 GNG G4[Golgi]  (Golgi)

5391. KLMA_30539_M8_GNG_G4 Mature
   KLMA 30539 M8 GNG G4[Golgi] -> KLMA 30539 M8 GNG G4 mature[Golgi]  (Golgi)

5392. KLMA_30539_M8_GNG_G4_mature_GLER3_final demand
   KLMA_30539_mature -> KLMA_30539_folding  (endoplasmic reticulum)

5393. KLMA 30545 M9 ERAD2B
   KLMA_30545_M9_misf -> KLMA_30545_M9_misf_G1  (endoplasmic reticulum)

5394. KLMA 30545 M9 GPImisfoldII
   KLMA_30545_M9_misf_G3 -> KLMA_30545_M9_misf_G4  (endoplasmic reticulum)

5395. KLMA_30545_M9_Survaliancecplx formation of misfoled protein_Yos9p_Hrd3p_Hrd1p_Usa1p_Der1p
   KLMA_30545_M9_misf_G4 -> KLMA_30545_M9_misf_G5  (endoplasmic reticulum)

5396. KLMA_30545_degradation_misfolding_c
   KLMA 30545 misfolding -> KLMA 30545 subunit  (cytoplasm)

5397. r_KLMA_30545_subunit_degradation
   473 ATP + 473 H2O + KLMA 30545 subunit -> 473 H+ + 473 ADP + 473 phosphate + 27 L-glycine + 21 L-serine + 22 L-glutamate + 16 L-glutamine + 19 L-aspartate + 16 L-alanine + 30 L-asparagine + 11 L-arginine + 18 L-threonine + 9 L-cysteine + 8 L-methionine + 44 L-leucine + 24 L-valine + 27 L-isoleucine + 25 L-lysine + 12 L-proline + 7 L-histidine + 16 L-phenylalanine + 13 L-tyrosine  (cytoplasm)

5398. KLMA 30545 M9 cycle accumulation
   KLMA_30545_M9_misf -> KLMA_30545_M9_misf2  (endoplasmic reticulum)

5399. KLMA 30545 M8 GLNG Golgi N linked glycosylation I sec Och1p complex
   5 GDP-alpha-D-mannose[Golgi] + KLMA 30545 M8[Golgi] -> 5 GDP[Golgi] + KLMA 30545 M8 GNG G1[Golgi]  (Golgi)

5400. KLMA 30545 M8 GLNG Golgi N linked glycosylation II sec MPOLI complex
   5 GDP-alpha-D-mannose[Golgi] + KLMA 30545 M8 GNG G1[Golgi] -> 5 GDP[Golgi] + KLMA 30545 M8 GNG G2[Golgi]  (Golgi)

5401. KLMA 30545 M8 GLNG Golgi N linked glycosylation III sec MPoLII complex
   39 GDP-alpha-D-mannose[Golgi] + KLMA 30545 M8 GNG G2[Golgi] -> 39 GDP[Golgi] + KLMA 30545 M8 GNG G3[Golgi]  (Golgi)

5402. KLMA 30545 M8 GLNG Golgi N linked glycosylation II sec Mnn1p Mnn2p Mnn5p complex
   5 GDP-alpha-D-mannose[Golgi] + KLMA 30545 M8 GNG G3[Golgi] -> 5 GDP[Golgi] + KLMA 30545 M8 GNG G4[Golgi]  (Golgi)

5403. KLMA_30545_M8_GNG_G4 Mature
   KLMA 30545 M8 GNG G4[Golgi] -> KLMA 30545 M8 GNG G4 mature[Golgi]  (Golgi)

5404. KLMA_30583_ERAD2B
   KLMA_30583_misf -> KLMA_30583_misf_G1  (endoplasmic reticulum)

5405. KLMA_30583_ER no real function3
   KLMA_30583_misf_G1 -> KLMA_30583_misf_G2  (endoplasmic reticulum)

5406. KLMA_30583_ER no real function4
   KLMA_30583_misf_G2 -> KLMA_30583_misf_G3  (endoplasmic reticulum)

5407. KLMA 30583 GPImisfoldII
   KLMA_30583_misf_G3 -> KLMA_30583_misf_G4  (endoplasmic reticulum)

5408. KLMA_30583_Survaliancecplx formation of misfoled protein_Yos9p_Hrd3p_Hrd1p_Usa1p_Der1p
   KLMA_30583_misf_G4 -> KLMA_30583_misf_G5  (endoplasmic reticulum)

5409. KLMA 30583 ERAD sec Dsk2p Rad23p Uba1p complex
   KLMA 30583 misf G6 -> KLMA 30583 misfolding  (cytoplasm)

5410. KLMA_30583_degradation_misfolding_c
   KLMA 30583 misfolding -> KLMA 30583 subunit  (cytoplasm)